A KEGG organism pathway
Organism: Erwinia tasmaniensis (Prokaryotes > Bacteria > Enterobacteria > Erwinia) (part 1 of 3)
The steps and any description are KEGG's general ones. This genome's genes are matched to them by orthology.

## Reaction sequence 1
Step 1: L-Glutamate <=> L-Glutamyl-tRNA(Glu). tRNA(Glu) + L-Glutamate + ATP <=> L-Glutamyl-tRNA(Glu) + Diphosphate + AMP (R05578, EC 6.1.1.17). Catalysed by glutamyl-tRNA synthetase: gltX (ETA_11070).
Step 2: L-Glutamyl-tRNA(Glu) <=> (S)-4-Amino-5-oxopentanoate. L-Glutamyl-tRNA(Glu) + NADPH + H+ <=> (S)-4-Amino-5-oxopentanoate + tRNA(Glu) + NADP+ (R04109, EC 1.2.1.70). Catalysed by glutamyl-tRNA reductase: hemA (ETA_18800).
Step 3: (S)-4-Amino-5-oxopentanoate <=> 5-Aminolevulinate. 5-Aminolevulinate <=> (S)-4-Amino-5-oxopentanoate (R02272, EC 5.4.3.8). Catalysed by glutamate-1-semialdehyde 2,1-aminomutase: hemL (ETA_08790).
Step 4: 5-Aminolevulinate <=> Porphobilinogen. 2 5-Aminolevulinate <=> Porphobilinogen + 2 H2O (R00036, EC 4.2.1.24). Catalysed by porphobilinogen synthase: hemB (ETA_14490).
Step 5: Porphobilinogen <=> Hydroxymethylbilane. 4 Porphobilinogen + H2O <=> Hydroxymethylbilane + 4 Ammonia (R00084, EC 2.5.1.61). Catalysed by hydroxymethylbilane synthase: hemC (ETA_02120).
Step 6: Hydroxymethylbilane <=> Uroporphyrinogen III. Hydroxymethylbilane <=> Uroporphyrinogen III + H2O (R03165, EC 4.2.1.75). Catalysed by uroporphyrinogen-III synthase: hemD (ETA_02110).
Step 7: Uroporphyrinogen III <=> Coproporphyrinogen III. Uroporphyrinogen III <=> Coproporphyrinogen III + 4 CO2 (R03197, EC 4.1.1.37). Catalysed by uroporphyrinogen decarboxylase: hemE (ETA_01740).
Step 8: Coproporphyrinogen III <=> Protoporphyrinogen IX. Coproporphyrinogen III + Oxygen <=> Protoporphyrinogen IX + 2 CO2 + 2 H2O (R03220, EC 1.3.3.3). Catalysed by coproporphyrinogen III oxidase: hemF (ETA_10850). Alternatively: Coproporphyrinogen III + 2 S-Adenosyl-L-methionine <=> Protoporphyrinogen IX + 2 CO2 + 2 L-Methionine + 2 5'-Deoxyadenosine (R06895, EC 1.3.98.3). Catalysed by oxygen-independent coproporphyrinogen III oxidase: hemN (ETA_00270).
Step 9: Protoporphyrinogen IX <=> Protoporphyrin. Protoporphyrinogen IX + 3 Quinone <=> Protoporphyrin + 3 Hydroquinone (R09489, EC 1.3.5.3). Catalysed by menaquinone-dependent protoporphyrinogen oxidase: hemG (ETA_02500).
Step 10: Protoporphyrin <=> Heme. Protoporphyrin + Fe2+ <=> Heme + 2 H+ (R00310, EC 4.98.1.1). Catalysed by protoporphyrin/coproporphyrin ferrochelatase: hemH (ETA_24640).

## Reaction sequence 2
Step 1: Pyruvate <=> (S)-2-Acetolactate. (S)-2-Acetolactate + CO2 <=> 2 Pyruvate (R00226, EC 2.2.1.6). Catalysed by acetolactate synthase I/II/III large subunit: budB (ETA_00120), ilvG (ETA_01840), ilvI (ETA_07430); acetolactate synthase I/III small subunit: ilvH (ETA_07440); acetolactate synthase II small subunit: ilvM (ETA_01850).
Step 2: (S)-2-Acetolactate <=> 3-Hydroxy-3-methyl-2-oxobutanoic acid (R05071, EC 1.1.1.86). Catalysed by ketol-acid reductoisomerase: ilvC (ETA_01900).
Step 3: 3-Hydroxy-3-methyl-2-oxobutanoic acid <=> (R)-2,3-Dihydroxy-3-methylbutanoate. (R)-2,3-Dihydroxy-3-methylbutanoate + NADP+ <=> 3-Hydroxy-3-methyl-2-oxobutanoic acid + NADPH + H+ (R04440, EC 1.1.1.86). Catalysed by ketol-acid reductoisomerase: ilvC.
  Alternative to steps 2-3: (S)-2-Acetolactate => (R)-2,3-Dihydroxy-3-methylbutanoate. (R)-2,3-Dihydroxy-3-methylbutanoate + NADP+ <=> (S)-2-Acetolactate + NADPH + H+ (R04439, EC 1.1.1.86). Catalysed by ketol-acid reductoisomerase: ilvC.
Step 4: (R)-2,3-Dihydroxy-3-methylbutanoate <=> 3-Methyl-2-oxobutanoic acid. (R)-2,3-Dihydroxy-3-methylbutanoate <=> 3-Methyl-2-oxobutanoic acid + H2O (R04441, EC 4.2.1.9). Catalysed by dihydroxy-acid dehydratase: ilvD (ETA_01870).
Step 5: 3-Methyl-2-oxobutanoic acid <=> L-Valine. L-Valine + 2-Oxoglutarate <=> 3-Methyl-2-oxobutanoic acid + L-Glutamate (R01214, EC 2.6.1.42). Catalysed by branched-chain amino acid aminotransferase: ilvE (ETA_01860).
Step 6: New starting compound: 2-Oxobutanoate <=> (S)-2-Aceto-2-hydroxybutanoate. Pyruvate + 2-Oxobutanoate <=> (S)-2-Aceto-2-hydroxybutanoate + CO2 (R08648, EC 2.2.1.6). Catalysed by acetolactate synthase I/II/III large subunit: budB, ilvG, ilvI; acetolactate synthase I/III small subunit: ilvH; acetolactate synthase II small subunit: ilvM.
Step 7: (S)-2-Aceto-2-hydroxybutanoate <=> (R)-3-Hydroxy-3-methyl-2-oxopentanoate (R05069, EC 1.1.1.86). Catalysed by ketol-acid reductoisomerase: ilvC.
Step 8: (R)-3-Hydroxy-3-methyl-2-oxopentanoate <=> (R)-2,3-Dihydroxy-3-methylpentanoate. (R)-2,3-Dihydroxy-3-methylpentanoate + NADP+ <=> (R)-3-Hydroxy-3-methyl-2-oxopentanoate + NADPH + H+ (R05068, EC 1.1.1.86). Catalysed by ketol-acid reductoisomerase: ilvC.
Step 9: (R)-2,3-Dihydroxy-3-methylpentanoate <=> (S)-3-Methyl-2-oxopentanoic acid. (R)-2,3-Dihydroxy-3-methylpentanoate <=> (S)-3-Methyl-2-oxopentanoic acid + H2O (R05070, EC 4.2.1.9). Catalysed by dihydroxy-acid dehydratase: ilvD.
Step 10: (S)-3-Methyl-2-oxopentanoic acid <=> L-Isoleucine. L-Isoleucine + 2-Oxoglutarate <=> (S)-3-Methyl-2-oxopentanoic acid + L-Glutamate (R02199, EC 2.6.1.42). Catalysed by branched-chain amino acid aminotransferase: ilvE.

## Reaction sequence 3
Step 1: 5-Phospho-alpha-D-ribose 1-diphosphate <=> 1-(5-Phospho-D-ribosyl)-ATP. 1-(5-Phospho-D-ribosyl)-ATP + Diphosphate <=> ATP + 5-Phospho-alpha-D-ribose 1-diphosphate (R01071, EC 2.4.2.17). Catalysed by ATP phosphoribosyltransferase: hisG (ETA_13560).
Step 2: 1-(5-Phospho-D-ribosyl)-ATP <=> Phosphoribosyl-AMP. 1-(5-Phospho-D-ribosyl)-ATP + H2O <=> Phosphoribosyl-AMP + Diphosphate (R04035, EC 3.6.1.31). Catalysed by phosphoribosyl-AMP cyclohydrolase / phosphoribosyl-ATP pyrophosphohydrolase: hisI (ETA_13490).
Step 3: Phosphoribosyl-AMP <=> 5-(5-Phospho-D-ribosylaminoformimino)-1-(5-phosphoribosyl)-imidazole-4-carboxamide. Phosphoribosyl-AMP + H2O <=> 5-(5-Phospho-D-ribosylaminoformimino)-1-(5-phosphoribosyl)-imidazole-4-carboxamide (R04037, EC 3.5.4.19). Catalysed by phosphoribosyl-AMP cyclohydrolase / phosphoribosyl-ATP pyrophosphohydrolase: hisI.
Step 4: 5-(5-Phospho-D-ribosylaminoformimino)-1-(5-phosphoribosyl)-imidazole-4-carboxamide <=> N-(5'-Phospho-D-1'-ribulosylformimino)-5-amino-1-(5''-phospho-D-ribosyl)-4-imidazolecarboxamide (R04640, EC 5.3.1.16). Catalysed by phosphoribosylformimino-5-aminoimidazole carboxamide ribotide isomerase: hisA (ETA_13510).
Step 5: N-(5'-Phospho-D-1'-ribulosylformimino)-5-amino-1-(5''-phospho-D-ribosyl)-4-imidazolecarboxamide <=> D-erythro-1-(Imidazol-4-yl)glycerol 3-phosphate. N-(5'-Phospho-D-1'-ribulosylformimino)-5-amino-1-(5''-phospho-D-ribosyl)-4-imidazolecarboxamide + L-Glutamine <=> D-erythro-1-(Imidazol-4-yl)glycerol 3-phosphate + 1-(5'-Phosphoribosyl)-5-amino-4-imidazolecarboxamide + L-Glutamate (R04558, EC 4.3.2.10). Catalysed by imidazole glycerol-phosphate synthase subunit HisF: hisF (ETA_13500); imidazole glycerol-phosphate synthase subunit HisH: hisH (ETA_13520).
Step 6: D-erythro-1-(Imidazol-4-yl)glycerol 3-phosphate <=> 3-(Imidazol-4-yl)-2-oxopropyl phosphate. D-erythro-1-(Imidazol-4-yl)glycerol 3-phosphate <=> 3-(Imidazol-4-yl)-2-oxopropyl phosphate + H2O (R03457, EC 4.2.1.19). Catalysed by imidazoleglycerol-phosphate dehydratase / histidinol-phosphatase: hisB (ETA_13530).
Step 7: 3-(Imidazol-4-yl)-2-oxopropyl phosphate <=> L-Histidinol phosphate. L-Histidinol phosphate + 2-Oxoglutarate <=> 3-(Imidazol-4-yl)-2-oxopropyl phosphate + L-Glutamate (R03243, EC 2.6.1.9). Catalysed by histidinol-phosphate aminotransferase: hisC (ETA_13540).
Step 8: L-Histidinol phosphate <=> L-Histidinol. L-Histidinol phosphate + H2O <=> L-Histidinol + Orthophosphate (R03013, EC 3.1.3.15). Catalysed by imidazoleglycerol-phosphate dehydratase / histidinol-phosphatase: hisB; histidinol-phosphatase: ETA_21870.
Step 9: L-Histidinol <=> L-Histidinal. L-Histidinol + NAD+ <=> L-Histidinal + NADH + H+ (R03012, EC 1.1.1.23). Catalysed by histidinol dehydrogenase: hisD (ETA_13550).
Step 10: L-Histidinal <=> L-Histidine. L-Histidinal + H2O + NAD+ <=> L-Histidine + NADH + H+ (R01163, EC 1.1.1.23). Catalysed by histidinol dehydrogenase: hisD.

## Reaction sequence 4
Step 1: GTP <=> 2,5-Diamino-6-(5-phospho-D-ribosylamino)pyrimidin-4(3H)-one. GTP + 4 H2O <=> Formate + 2,5-Diamino-6-(5-phospho-D-ribosylamino)pyrimidin-4(3H)-one + 2 Orthophosphate (R00425, EC 3.5.4.25). Catalysed by GTP cyclohydrolase II: ribA (ETA_16170).
Step 2: 2,5-Diamino-6-(5-phospho-D-ribosylamino)pyrimidin-4(3H)-one <=> 5-Amino-6-(5'-phosphoribosylamino)uracil. 2,5-Diamino-6-(5-phospho-D-ribosylamino)pyrimidin-4(3H)-one + H2O <=> 5-Amino-6-(5'-phosphoribosylamino)uracil + Ammonia (R03459, EC 3.5.4.26). Catalysed by diaminohydroxyphosphoribosylaminopyrimidine deaminase / 5-amino-6-(5-phosphoribosylamino)uracil reductase: ribD (ETA_25320).
Step 3: 5-Amino-6-(5'-phosphoribosylamino)uracil <=> 5-Amino-6-(5'-phospho-D-ribitylamino)uracil. 5-Amino-6-(5'-phospho-D-ribitylamino)uracil + NADP+ <=> 5-Amino-6-(5'-phosphoribosylamino)uracil + NADPH + H+ (R03458, EC 1.1.1.193). Catalysed by diaminohydroxyphosphoribosylaminopyrimidine deaminase / 5-amino-6-(5-phosphoribosylamino)uracil reductase: ribD.
Step 4: 5-Amino-6-(5'-phospho-D-ribitylamino)uracil <=> 5-Amino-6-(1-D-ribitylamino)uracil. 5-Amino-6-(5'-phospho-D-ribitylamino)uracil + H2O <=> 5-Amino-6-(1-D-ribitylamino)uracil + Orthophosphate (R07280, EC 3.1.3.104). Catalysed by FMN hydrolase / 5-amino-6-(5-phospho-D-ribitylamino)uracil phosphatase: ETA_02180.
Step 5: New starting compound: D-Ribulose 5-phosphate <=> L-3,4-Dihydroxybutan-2-one 4-phosphate. D-Ribulose 5-phosphate <=> L-3,4-Dihydroxybutan-2-one 4-phosphate + Formate (R07281, EC 4.1.99.12). Catalysed by 3,4-dihydroxy 2-butanone 4-phosphate synthase: ribB (ETA_04280).
Step 6: 5-Amino-6-(1-D-ribitylamino)uracil + L-3,4-Dihydroxybutan-2-one 4-phosphate <=> 6,7-Dimethyl-8-(D-ribityl)lumazine. 5-Amino-6-(1-D-ribitylamino)uracil + L-3,4-Dihydroxybutan-2-one 4-phosphate <=> 6,7-Dimethyl-8-(D-ribityl)lumazine + 2 H2O + Orthophosphate (R04457, EC 2.5.1.78). Catalysed by 6,7-dimethyl-8-ribityllumazine synthase: ribH (ETA_25310).
Step 7: 6,7-Dimethyl-8-(D-ribityl)lumazine <=> Riboflavin. 2 6,7-Dimethyl-8-(D-ribityl)lumazine <=> Riboflavin + 5-Amino-6-(1-D-ribitylamino)uracil (R00066, EC 2.5.1.9). Catalysed by riboflavin synthase: ribE (ETA_18100).
Step 8: Riboflavin <=> FMN. ATP + Riboflavin <=> ADP + FMN (R00549, EC 2.7.1.26). Catalysed by riboflavin kinase / FMN adenylyltransferase: ribF (ETA_07110).
Step 9: FMN <=> FAD. ATP + FMN <=> Diphosphate + FAD (R00161, EC 2.7.7.2). Catalysed by riboflavin kinase / FMN adenylyltransferase: ribF.

## Reaction sequence 5
Step 1: Chorismate <=> 4-Hydroxybenzoate. 4-Hydroxybenzoate + Pyruvate <=> Chorismate (R01302, EC 4.1.3.40). Catalysed by chorismate lyase: ubiC (ETA_31050).
Step 2: 4-Hydroxybenzoate + all-trans-Polyprenyl diphosphate <=> 4-Hydroxy-3-polyprenylbenzoate. all-trans-Polyprenyl diphosphate + 4-Hydroxybenzoate <=> 4-Hydroxy-3-polyprenylbenzoate + Diphosphate (R05000, EC 2.5.1.39). Catalysed by 4-hydroxybenzoate polyprenyltransferase: ubiA (ETA_31040).
Step 3: 4-Hydroxy-3-polyprenylbenzoate <=> 2-Polyprenylphenol. 2-Polyprenylphenol + CO2 <=> 4-Hydroxy-3-polyprenylbenzoate (R04985, EC 4.1.1.98). Catalysed by 4-hydroxy-3-polyprenylbenzoate decarboxylase: ubiD (ETA_02430); flavin prenyltransferase: ubiX (ETA_11790).
Step 4: 2-Polyprenylphenol <=> 2-Polyprenyl-6-hydroxyphenol. 2-Polyprenylphenol + NADPH + H+ + Oxygen <=> 2-Polyprenyl-6-hydroxyphenol + NADP+ + H2O (R08768, EC 1.14.13.240). Catalysed by 2-polyprenylphenol 6-hydroxylase: visC (ETA_28010).
Step 5: 2-Polyprenyl-6-hydroxyphenol <=> 2-Polyprenyl-6-methoxyphenol. 2-Polyprenyl-6-hydroxyphenol + S-Adenosyl-L-methionine <=> 2-Polyprenyl-6-methoxyphenol + S-Adenosyl-L-homocysteine (R08769, EC 2.1.1.222). Catalysed by 2-polyprenyl-6-hydroxyphenyl methylase / 3-demethylubiquinone-9 3-methyltransferase: ubiG (ETA_12250).
Step 6: 2-Polyprenyl-6-methoxyphenol <=> 2-Methoxy-6-all-trans-polyprenyl-1,4-benzoquinol. 2-Polyprenyl-6-methoxyphenol + Oxygen <=> 2-Methoxy-6-all-trans-polyprenyl-1,4-benzoquinol + H2O (R12658, EC 1.14.13.-). Catalysed by 2-octaprenyl-6-methoxyphenol hydroxylase: visB (ETA_28020).
Step 7: 2-Methoxy-6-all-trans-polyprenyl-1,4-benzoquinol <=> 5-Methoxy-2-methyl-3-(all-trans-polyprenyl)benzene-1,4-diol. S-Adenosyl-L-methionine + 2-Methoxy-6-all-trans-polyprenyl-1,4-benzoquinol <=> S-Adenosyl-L-homocysteine + 5-Methoxy-2-methyl-3-(all-trans-polyprenyl)benzene-1,4-diol (R09737, EC 2.1.1.201). Catalysed by demethylmenaquinone methyltransferase / 2-methoxy-6-polyprenyl-1,4-benzoquinol methylase: ubiE (ETA_02350).
Step 8: 5-Methoxy-2-methyl-3-(all-trans-polyprenyl)benzene-1,4-diol <=> 3-Demethylubiquinol. 5-Methoxy-2-methyl-3-(all-trans-polyprenyl)benzene-1,4-diol + Reduced acceptor + Oxygen <=> 3-Demethylubiquinol + Acceptor + H2O (R12067, EC 1.14.99.60). Catalysed by 3-demethoxyubiquinol 3-hydroxylase: ubiF (ETA_23360).
Step 9: 3-Demethylubiquinol <=> Ubiquinol. S-Adenosyl-L-methionine + 3-Demethylubiquinol <=> S-Adenosyl-L-homocysteine + Ubiquinol (R12657, EC 2.1.1.64). Catalysed by 2-polyprenyl-6-hydroxyphenyl methylase / 3-demethylubiquinone-9 3-methyltransferase: ubiG.

## Reaction sequence 6
Step 1: D-Glyceraldehyde 3-phosphate + Pyruvate <=> 1-Deoxy-D-xylulose 5-phosphate. Pyruvate + D-Glyceraldehyde 3-phosphate <=> 1-Deoxy-D-xylulose 5-phosphate + CO2 (R05636, EC 2.2.1.7). Catalysed by 1-deoxy-D-xylulose-5-phosphate synthase: dxs (ETA_25270).
Step 2: 1-Deoxy-D-xylulose 5-phosphate <=> 2-C-Methyl-D-erythritol 4-phosphate. 2-C-Methyl-D-erythritol 4-phosphate + NADP+ <=> 1-Deoxy-D-xylulose 5-phosphate + NADPH + H+ (R05688, EC 1.1.1.267). Catalysed by 1-deoxy-D-xylulose-5-phosphate reductoisomerase: dxr (ETA_08940).
Step 3: 2-C-Methyl-D-erythritol 4-phosphate <=> 4-(Cytidine 5'-diphospho)-2-C-methyl-D-erythritol. 2-C-Methyl-D-erythritol 4-phosphate + CTP <=> 4-(Cytidine 5'-diphospho)-2-C-methyl-D-erythritol + Diphosphate (R05633, EC 2.7.7.60). Catalysed by 2-C-methyl-D-erythritol 4-phosphate cytidylyltransferase: ispD (ETA_27010).
Step 4: 4-(Cytidine 5'-diphospho)-2-C-methyl-D-erythritol <=> 2-Phospho-4-(cytidine 5'-diphospho)-2-C-methyl-D-erythritol. 4-(Cytidine 5'-diphospho)-2-C-methyl-D-erythritol + ATP <=> 2-Phospho-4-(cytidine 5'-diphospho)-2-C-methyl-D-erythritol + ADP (R05634, EC 2.7.1.148). Catalysed by 4-diphosphocytidyl-2-C-methyl-D-erythritol kinase: ispE (ETA_18820).
Step 5: 2-Phospho-4-(cytidine 5'-diphospho)-2-C-methyl-D-erythritol <=> 2-C-Methyl-D-erythritol 2,4-cyclodiphosphate. 2-Phospho-4-(cytidine 5'-diphospho)-2-C-methyl-D-erythritol <=> 2-C-Methyl-D-erythritol 2,4-cyclodiphosphate + CMP (R05637, EC 4.6.1.12). Catalysed by 2-C-methyl-D-erythritol 2,4-cyclodiphosphate synthase: ispF (ETA_27000).
Step 6: 2-C-Methyl-D-erythritol 2,4-cyclodiphosphate <=> 1-Hydroxy-2-methyl-2-butenyl 4-diphosphate. 2-C-Methyl-D-erythritol 2,4-cyclodiphosphate + 2 Reduced ferredoxin <=> 1-Hydroxy-2-methyl-2-butenyl 4-diphosphate + H2O + 2 Oxidized ferredoxin (R08689, EC 1.17.7.1). Catalysed by (E)-4-hydroxy-3-methylbut-2-enyl-diphosphate synthase: ispG (ETA_10280). Alternatively: 1-Hydroxy-2-methyl-2-butenyl 4-diphosphate + H2O + Oxidized flavodoxin <=> 2-C-Methyl-D-erythritol 2,4-cyclodiphosphate + Reduced flavodoxin (R10859, EC 1.17.7.3). Catalysed by (E)-4-hydroxy-3-methylbut-2-enyl-diphosphate synthase: ispG.
Step 7: 1-Hydroxy-2-methyl-2-butenyl 4-diphosphate <=> Isopentenyl diphosphate. 1-Hydroxy-2-methyl-2-butenyl 4-diphosphate + 2 Reduced ferredoxin + 2 H+ <=> Isopentenyl diphosphate + 2 Oxidized ferredoxin + H2O (R05884, EC 1.17.7.4). Catalysed by 4-hydroxy-3-methylbut-2-en-1-yl diphosphate reductase: ispH (ETA_07150).
Step 8: Isopentenyl diphosphate <=> Dimethylallyl diphosphate (R01123, EC 5.3.3.2). Catalysed by isopentenyl-diphosphate Delta-isomerase: idi (ETA_22390).

## Reaction sequence 7
Step 1: L-Glutamyl-tRNA(Glu) <=> (S)-4-Amino-5-oxopentanoate. Reaction R04109 (hemA), as in step 2 of reaction sequence 1.
Step 2: (S)-4-Amino-5-oxopentanoate <=> 5-Aminolevulinate. Reaction R02272 (hemL), as in step 3 of reaction sequence 1.
Step 3: 5-Aminolevulinate <=> Porphobilinogen. Reaction R00036 (hemB), as in step 4 of reaction sequence 1.
Step 4: Porphobilinogen <=> Hydroxymethylbilane. Reaction R00084 (hemC), as in step 5 of reaction sequence 1.
Step 5: Hydroxymethylbilane <=> Uroporphyrinogen III. Reaction R03165 (hemD), as in step 6 of reaction sequence 1.
Step 6: Uroporphyrinogen III <=> Precorrin 2. 2 S-Adenosyl-L-methionine + Uroporphyrinogen III <=> 2 S-Adenosyl-L-homocysteine + Precorrin 2 (R03194, EC 2.1.1.107). Catalysed by uroporphyrin-III C-methyltransferase / precorrin-2 dehydrogenase / sirohydrochlorin ferrochelatase: cysG (ETA_27070); uroporphyrin-III C-methyltransferase: nirE (ETA_17170); uroporphyrin-III C-methyltransferase: hemX (ETA_02100).
Step 7: Precorrin 2 <=> Sirohydrochlorin. Precorrin 2 + NAD+ <=> Sirohydrochlorin + NADH + H+ (R03947, EC 1.3.1.76). Catalysed by uroporphyrin-III C-methyltransferase / precorrin-2 dehydrogenase / sirohydrochlorin ferrochelatase: cysG.
Step 8: Sirohydrochlorin <=> Siroheme. Siroheme + 2 H+ <=> Fe2+ + Sirohydrochlorin (R02864, EC 4.99.1.4). Catalysed by uroporphyrin-III C-methyltransferase / precorrin-2 dehydrogenase / sirohydrochlorin ferrochelatase: cysG.

## Reaction sequence 8
Step 1: Phosphoenolpyruvate + D-Erythrose 4-phosphate <=> 2-Dehydro-3-deoxy-D-arabino-heptonate 7-phosphate. Phosphoenolpyruvate + D-Erythrose 4-phosphate + H2O <=> 2-Dehydro-3-deoxy-D-arabino-heptonate 7-phosphate + Orthophosphate (R01826, EC 2.5.1.54). Catalysed by 3-deoxy-7-phosphoheptulonate synthase: aroH (ETA_18260), aroG (ETA_22840), aroF (ETA_26490).
Step 2: 2-Dehydro-3-deoxy-D-arabino-heptonate 7-phosphate <=> 3-Dehydroquinate. 2-Dehydro-3-deoxy-D-arabino-heptonate 7-phosphate <=> 3-Dehydroquinate + Orthophosphate (R03083, EC 4.2.3.4). Catalysed by 3-dehydroquinate synthase: aroB (ETA_32050).
Step 3: 3-Dehydroquinate <=> 3-Dehydroshikimate. 3-Dehydroquinate <=> 3-Dehydroshikimate + H2O (R03084, EC 4.2.1.10). Catalysed by 3-dehydroquinate dehydratase II: aroQ (ETA_02790).
Step 4: 3-Dehydroshikimate <=> Shikimate. Shikimate + NADP+ <=> 3-Dehydroshikimate + NADPH + H+ (R02413, EC 1.1.1.25). Catalysed by shikimate dehydrogenase: ETA_25900, aroE (ETA_31230).
Step 5: Shikimate <=> Shikimate 3-phosphate. ATP + Shikimate <=> ADP + Shikimate 3-phosphate (R02412, EC 2.7.1.71). Catalysed by shikimate kinase: aroL (ETA_25630), aroK (ETA_32060).
Step 6: Shikimate 3-phosphate <=> 5-O-(1-Carboxyvinyl)-3-phosphoshikimate. Phosphoenolpyruvate + Shikimate 3-phosphate <=> Orthophosphate + 5-O-(1-Carboxyvinyl)-3-phosphoshikimate (R03460, EC 2.5.1.19). Catalysed by 3-phosphoshikimate 1-carboxyvinyltransferase: aroA (ETA_21440).
Step 7: 5-O-(1-Carboxyvinyl)-3-phosphoshikimate <=> Chorismate. 5-O-(1-Carboxyvinyl)-3-phosphoshikimate <=> Chorismate + Orthophosphate (R01714, EC 4.2.3.5). Catalysed by chorismate synthase: aroC (ETA_11540).

## Reaction sequence 9
Step 1: Chorismate <=> Anthranilate. Chorismate + Ammonia <=> Anthranilate + Pyruvate + H2O (R00985, EC 4.1.3.27). Catalysed by anthranilate synthase component I: trpE (ETA_16040); anthranilate synthase component II: trpG (ETA_16030). Alternatively: Chorismate + L-Glutamine <=> Anthranilate + Pyruvate + L-Glutamate (R00986, EC 4.1.3.27). Catalysed by anthranilate synthase component I: trpE; anthranilate synthase component II: trpG.
Step 2: Anthranilate <=> N-(5-Phospho-D-ribosyl)anthranilate. N-(5-Phospho-D-ribosyl)anthranilate + Diphosphate <=> Anthranilate + 5-Phospho-alpha-D-ribose 1-diphosphate (R01073, EC 2.4.2.18). Catalysed by anthranilate phosphoribosyltransferase: trpD (ETA_16020).
Step 3: N-(5-Phospho-D-ribosyl)anthranilate <=> 1-(2-Carboxyphenylamino)-1-deoxy-D-ribulose 5-phosphate (R03509, EC 5.3.1.24). Catalysed by indole-3-glycerol phosphate synthase / phosphoribosylanthranilate isomerase: trpC (ETA_16010).
Step 4: 1-(2-Carboxyphenylamino)-1-deoxy-D-ribulose 5-phosphate <=> Indoleglycerol phosphate. 1-(2-Carboxyphenylamino)-1-deoxy-D-ribulose 5-phosphate <=> Indoleglycerol phosphate + CO2 + H2O (R03508, EC 4.1.1.48). Catalysed by indole-3-glycerol phosphate synthase / phosphoribosylanthranilate isomerase: trpC.
Step 5: Indoleglycerol phosphate <=> L-Tryptophan. L-Serine + Indoleglycerol phosphate <=> L-Tryptophan + D-Glyceraldehyde 3-phosphate + H2O (R02722, EC 4.2.1.20). Catalysed by tryptophan synthase alpha chain: trpA (ETA_15990); tryptophan synthase beta chain: trpB (ETA_16000).

## Reaction sequence 10
Step 1: L-Aspartate <=> 4-Phospho-L-aspartate. ATP + L-Aspartate <=> ADP + 4-Phospho-L-aspartate (R00480, EC 2.7.2.4). Catalysed by aspartate kinase: lysC (ETA_31120); bifunctional aspartokinase / homoserine dehydrogenase 1: thrA (ETA_06980); bifunctional aspartokinase / homoserine dehydrogenase 2: metL (ETA_01280).
Step 2: 4-Phospho-L-aspartate <=> L-Aspartate 4-semialdehyde. L-Aspartate 4-semialdehyde + Orthophosphate + NADP+ <=> 4-Phospho-L-aspartate + NADPH + H+ (R02291, EC 1.2.1.11). Catalysed by aspartate-semialdehyde dehydrogenase: asd (ETA_32500).
Step 3: L-Aspartate 4-semialdehyde <=> L-Homoserine. L-Homoserine + NAD+ <=> L-Aspartate 4-semialdehyde + NADH + H+ (R01773, EC 1.1.1.3). Catalysed by bifunctional aspartokinase / homoserine dehydrogenase 1: thrA; bifunctional aspartokinase / homoserine dehydrogenase 2: metL. Alternatively: L-Homoserine + NADP+ <=> L-Aspartate 4-semialdehyde + NADPH + H+ (R01775, EC 1.1.1.3). Catalysed by bifunctional aspartokinase / homoserine dehydrogenase 1: thrA; bifunctional aspartokinase / homoserine dehydrogenase 2: metL.
Step 4: L-Homoserine <=> O-Phospho-L-homoserine. ATP + L-Homoserine <=> ADP + O-Phospho-L-homoserine (R01771, EC 2.7.1.39). Catalysed by homoserine kinase: thrB (ETA_06990).
Step 5: O-Phospho-L-homoserine <=> L-Threonine. O-Phospho-L-homoserine + H2O <=> L-Threonine + Orthophosphate (R01466, EC 4.2.3.1). Catalysed by threonine synthase: thrC (ETA_07000).

## Reaction sequence 11
Step 1: L-Valine <=> 3-Methyl-2-oxobutanoic acid. Reaction R01214 (ilvE), as in step 5 of reaction sequence 2.
Step 2: 3-Methyl-2-oxobutanoic acid <=> 2-Dehydropantoate. 5,10-Methylenetetrahydrofolate + 3-Methyl-2-oxobutanoic acid + H2O <=> Tetrahydrofolate + 2-Dehydropantoate (R01226, EC 2.1.2.11). Catalysed by 3-methyl-2-oxobutanoate hydroxymethyltransferase: panB (ETA_08570).
Step 3: 2-Dehydropantoate <=> (R)-Pantoate. (R)-Pantoate + NADP+ <=> 2-Dehydropantoate + NADPH + H+ (R02472, EC 1.1.1.169). Catalysed by 2-dehydropantoate 2-reductase: panE (ETA_25220).
Step 4: New starting compound: L-Aspartate <=> beta-Alanine. L-Aspartate <=> beta-Alanine + CO2 (R00489, EC 4.1.1.11). Catalysed by aspartate 1-decarboxylase: panD (ETA_08550).
Step 5: (R)-Pantoate + beta-Alanine <=> Pantothenate. ATP + (R)-Pantoate + beta-Alanine <=> AMP + Diphosphate + Pantothenate (R02473, EC 6.3.2.1). Catalysed by pantoate--beta-alanine ligase: panC (ETA_08560).

## Reaction sequence 12
Step 1: 3-Methyl-2-oxobutanoic acid + Acetyl-CoA <=> alpha-Isopropylmalate. alpha-Isopropylmalate + CoA <=> Acetyl-CoA + 3-Methyl-2-oxobutanoic acid + H2O (R01213, EC 2.3.3.13). Catalysed by 2-isopropylmalate synthase: leuA (ETA_07420).
Step 2: alpha-Isopropylmalate <=> (2R,3S)-3-Isopropylmalate. alpha-Isopropylmalate <=> 2-Isopropylmaleate + H2O (R03968, EC 4.2.1.33). Catalysed by 3-isopropylmalate/(R)-2-methylmalate dehydratase large subunit: leuC (ETA_07400), ETA_30520; 3-isopropylmalate/(R)-2-methylmalate dehydratase small subunit: leuD (ETA_07390), ETA_30510. Then: (2R,3S)-3-Isopropylmalate <=> 2-Isopropylmaleate + H2O (R04001, EC 4.2.1.33). Catalysed by 3-isopropylmalate/(R)-2-methylmalate dehydratase large subunit: leuC, ETA_30520; 3-isopropylmalate/(R)-2-methylmalate dehydratase small subunit: leuD, ETA_30510.
Step 3: (2R,3S)-3-Isopropylmalate => 4-Methyl-2-oxopentanoate. (2R,3S)-3-Isopropylmalate + NAD+ <=> (2S)-2-Isopropyl-3-oxosuccinate + NADH + H+ (R04426, EC 1.1.1.85). Catalysed by 3-isopropylmalate dehydrogenase: leuB (ETA_07410). Then: 4-Methyl-2-oxopentanoate + CO2 <=> (2S)-2-Isopropyl-3-oxosuccinate (R01652). Non-enzymatic.

## Reaction sequence 13
Step 1: Chorismate <=> Prephenate (R01715, EC 5.4.99.5). Catalysed by chorismate mutase / prephenate dehydratase: pheA (ETA_26470); chorismate mutase / prephenate dehydrogenase: tyrA (ETA_26480).
Step 2: Prephenate <=> Phenylpyruvate. Prephenate <=> Phenylpyruvate + H2O + CO2 (R01373, EC 4.2.1.51). Catalysed by chorismate mutase / prephenate dehydratase: pheA.
Step 3: Phenylpyruvate <=> L-Phenylalanine. L-Phenylalanine + 2-Oxoglutarate <=> Phenylpyruvate + L-Glutamate (R00694, EC 2.6.1.1, 2.6.1.57, 2.6.1.9). Catalysed by aspartate aminotransferase: aspC (ETA_21260); histidinol-phosphate aminotransferase: hisC; aromatic-amino-acid transaminase: tyrB (ETA_30910).

## Reaction sequence 14
Step 1: L-Serine <=> O-Acetyl-L-serine. L-Serine + Acetyl-CoA <=> O-Acetyl-L-serine + CoA (R00586, EC 2.3.1.30). Catalysed by serine O-acetyltransferase: cysE (ETA_00920).
Step 2: O-Acetyl-L-serine + Hydrogen sulfide <=> L-Cysteine. O-Acetyl-L-serine + Hydrogen sulfide <=> L-Cysteine + Acetate (R00897, EC 2.5.1.47). Catalysed by cysteine synthase: cysK (ETA_11000), ETA_27490.

This pathway is Biosynthesis of secondary metabolites - Erwinia tasmaniensis.
KEGG pathway eta01110
Class: Pathway map
